gapfilled_Bifidobacterium adolescentis_atcc_15703 (hariszaf/metabolic_toy_model): Lysine biosynthesis
Organism: an organism or community that the file does not name
11 reactions and 9 genes.
The model file names no subsystems; reactions are grouped by the subsystem or pathway that their identifiers have in BiGG, VMH, KEGG or MetaCyc, so a group may be only a fragment of its pathway.

reaction | equation | compartment | EC | gene rule | PMID
UDP-N-acetylmuramoyl-L-alanyl-D-glutamyl-meso-2,6-diaminoheptanedioate:D-alanyl-D-alanine ligase(ADP-forming) | Ala-Ala + UDP-N-acetylmuramoyl-L-alanyl-D-gamma-glutamyl-meso-2-6-diaminopimelate + ATP -> UDP-N-acetylmuramoyl-L-alanyl-D-glutamyl-6-carboxy-L-lysyl-D-alanyl- D-alanine + ADP + Phosphate + H+ | cytosol | 6.3.2.10, 6.3.2.15 | ENSB:GyK4ruM1uxBDrri | -
rxn03012 | L-2-Amino-6-oxopimelate -> H2O + H+ + tetrahydrodipicolinate | cytosol | 3.5.99.- | - | -
2,3,4,5-Tetrahydrodipicolinate:NADP+ oxidoreductase | tetrahydrodipicolinate + NADP <-> Dihydrodipicolinate + NADPH + H+ | cytosol | 1.3.1.26 | ENSB:xVP79MKe4hh6H9r | -
Succinyl-CoA:2,3,4,5-tetrahydropyridine-2,6-dicarboxylate N-succinyltransferase | Succinyl-CoA + H2O + tetrahydrodipicolinate -> N-Succinyl-L-2-amino-6-oxopimelate + CoA | cytosol | 2.3.1.117 | ENSB:3x5JG7W_HHLjOI7 | -
N-Succinyl-L-2,6-diaminoheptanedioate:2-oxoglutarate amino-transferase | 2-Oxoglutarate + N-Succinyl-L-2,6-diaminopimelate <-> L-Glutamate + N-Succinyl-L-2-amino-6-oxopimelate | cytosol | 2.6.1.17 | ENSB:aT0GpizpMvCN_8X | -
2,3,4,5-tetrahydrodipicolinate:NAD+ 4-oxidoreductase | H2O + NAD + tetrahydrodipicolinate <-> NADH + H+ + (2S,4S)-4-Hydroxy-2,3,4,5-tetrahydrodipicolinate | cytosol | 1.17.1.8 | ENSB:xVP79MKe4hh6H9r | -
L-aspartate-4-semialdehyde hydro-lyase [adding pyruvate and cyclizing; (2S,4S)-4-hydroxy-2,3,4,5-tetrahydrodipicolinate-forming] | L-Aspartate4-semialdehyde + Pyruvate <-> (2S,4S)-4-Hydroxy-2,3,4,5-tetrahydrodipicolinate + H2O + H+ | cytosol | 4.3.3.7 | ENSB:nzSZMSBwyP5A7lg | -
2,3,4,5-tetrahydrodipicolinate:NADP+ 4-oxidoreductase | H2O + NADP + tetrahydrodipicolinate <-> NADPH + H+ + (2S,4S)-4-Hydroxy-2,3,4,5-tetrahydrodipicolinate | cytosol | - | ENSB:xVP79MKe4hh6H9r | -
N-Succinyl-LL-2,6-diaminoheptanedioate amidohydrolase | N-Succinyl-L-2,6-diaminopimelate + H2O <-> Succinate + LL-2,6-Diaminopimelate | cytosol | 3.5.1.18 | ENSB:wFvBoSvHSbBE6_X or ENSB:77L_5-J0sCsqjDS | -
LL-2,6-Diaminoheptanedioate 2-epimerase | LL-2,6-Diaminopimelate <-> meso-2,6-Diaminopimelate | cytosol | 5.1.1.7 | ENSB:rGs1avluHeWFmiD | -
meso-2,6-diaminoheptanedioate carboxy-lyase (L-lysine-forming) | H+ + meso-2,6-Diaminopimelate -> L-Lysine + CO2 | cytosol | 4.1.1.20 | ENSB:2CeCvNBLjZqj3Ag | -